Cholesterol metabolism in Enterococcus saccharolyticus ATCC 43076
Subsystem of AGORA2 Enterococcus saccharolyticus ATCC 43076, a genome-scale metabolic model of Enterococcus saccharolyticus ATCC 43076, version 2.01. It holds 4 reactions and 8 genes.

reaction | equation | compartment | EC | gene rule | PMID
Dimethylallyltranstransferase | Dimethylallyl diphosphate + Isopentenyl diphosphate → Geranyl diphosphate + Diphosphate | cytosol | 2.5.1.1 | unknown genes and I572_RS11335 | -
Geranyltranstransferase | Geranyl diphosphate + Isopentenyl diphosphate → Farnesyl diphosphate + Diphosphate | cytosol | 2.5.1.10 | unknown genes and I572_RS11335) or I572_RS11335 | -
Farnesyltranstransferase | Farnesyl diphosphate + Isopentenyl diphosphate → 2-trans,6-trans,10-trans-geranylgeranyl diphosphate(3-) + Diphosphate | cytosol | 2.5.1.29 | (I572_RS02290 or WP_016176174.1 or I572_RS01110) or (I572_RS02295 or WP_016173892.1) or I572_RS07725 | -
Farnesyltranstransferase (Trans, Trans, Cis-Geranylgeranyl Diphosphate-Generating) | Farnesyl diphosphate + Isopentenyl diphosphate → Diphosphate + trans,trans,cis-Geranylgeranyl diphosphate | cytosol | 2.5.1.- | I572_RS10005 | -